AGORA2 Staphylococcus aureus M0676: Starch and sucrose metabolism
Organism: Staphylococcus aureus M0676
5 reactions and 3 genes.

1. beta-fructofuranosidase, EC 3.2.1.26
   H2O + Sucrose 6-phosphate -> D-Fructose + D-Glucose 6-phosphate  (cytosol)

2. Alpha-Glucosidase, EC 3.2.1.20
   H2O + Maltose -> 2 D-glucose  (cytosol)
   Genes: U35_RS11080

3. maltose-6-phosphate hydrolase, EC 3.2.1.122
   H2O + Maltose 6-phosphate -> D-Glucose 6-phosphate + D-glucose  (cytosol)

4. maltose O-acetyltransferase, EC 2.3.1.79
   Acetyl-CoA + Maltose <-> Acetyl-maltose + CoA  (cytosol)
   Genes: U35_RS16370

5. trehalose-6-phosphate hydrolase, EC 3.2.1.93
   H2O + alpha,alpha-Trehalose 6-phosphate -> D-Glucose 6-phosphate + D-glucose  (cytosol)
   Genes: U35_RS05975

Genes: U35_RS11080, U35_RS16370, U35_RS05975